Cardiolipin Biosynthesis CL(22:5(7Z,10Z,13Z,16Z,19Z)/16:1(9Z)/22:5(7Z,10Z,13Z,16Z,19Z)/18:4(6Z,9Z,12Z,15Z)) (SMP0690046)

Organism: Rattus norvegicus
Category: Metabolite Pathway / Metabolic

Description
Cardiolipin (CL) is an important component of the inner mitochondrial membrane where it constitutes about 20% of the total lipid composition. It is essential for the optimal function of numerous enzymes that are involved in mitochondrial energy metabolism (Wikipedia). Cardiolipin biosynthesis occurs mainly in the mitochondria, but there also exists an alternative synthesis route for CDP-diacylglycerol that takes place in the endoplasmic reticulum. This second route may supplement this pathway. All membrane-localized enzymes are coloured dark green in the image. First, dihydroxyacetone phosphate (or glycerone phosphate) from glycolysis is used by the cytosolic enzyme glycerol-3-phosphate dehydrogenase [NAD(+)] to synthesize sn-glycerol 3-phosphate. Second, the mitochondrial outer membrane enzyme glycerol-3-phosphate acyltransferase esterifies an acyl-group to the sn-1 position of sn-glycerol 3-phosphate to form 1-acyl-sn-glycerol 3-phosphate (lysophosphatidic acid or LPA). Third, the enzyme 1-acyl-sn-glycerol-3-phosphate acyltransferase converts LPA into phosphatidic acid (PA or 1,2-diacyl-sn-glycerol 3-phosphate) by esterifying an acyl-group to the sn-2 position of the glycerol backbone. PA is then transferred to the inner mitochondrial membrane to continue cardiolipin synthesis. Fourth, magnesium-dependent phosphatidate cytidylyltransferase catalyzes the conversion of PA into CDP-diacylglycerol. Fifth, CDP-diacylglycerol--glycerol-3-phosphate 3-phosphatidyltransferase synthesizes phosphatidylglycerophosphate (PGP). Sixth, phosphatidylglycerophosphatase and protein-tyrosine phosphatase dephosphorylates PGP to form phosphatidylglycerol (PG). Last, cardiolipin synthase catalyzes the synthesis of cardiolipin by transferring a phosphatidyl group from a second CDP-diacylglycerol to PG. It requires a divalent metal cation cofactor.

References
PMID 15057822, PMID 22673903, PMID 15489334, PMID 15632090